Pantoea.dispersa_25_model (LanCong07/maize): Fatty Acid Degradation
Organism: Pantoea dispersa
4 reactions and 1 gene.
The model file names no subsystems; reactions are grouped by the subsystem or pathway that their identifiers have in BiGG, VMH, KEGG or MetaCyc, so a group may be only a fragment of its pathway.

1. Acyl-CoA dehydrogenase (butanoyl-CoA) (ACOAD1), EC 1.3.1.44, 1.3.1.9, 1.3.99.2
   Crotonoyl-CoA + H+ + NADH -> Butanoyl-CoA + NAD+  (cytosol)

2. Acyl-CoA dehydrogenase (hexanoyl-CoA) (ACOAD2), EC 1.3.1.44
   H+ + Trans-Hex-2-enoyl-CoA + NADH <-> Hexanoyl-CoA (n-C6:0CoA) + NAD+  (cytosol)
   Genes: bin1_fa_3

3. Acyl-CoA dehydrogenase (octanoyl-CoA) (ACOAD3), EC 1.3.99.3
   NAD+ + Octanoyl-CoA (n-C8:0CoA) <-> H+ + NADH + Trans-Oct-2-enoyl-CoA  (cytosol)
   Genes: bin1_fa_3

4. Acyl-CoA dehydrogenase (tetradecanoyl-CoA) (ACOAD6), EC 1.3.99.3
   NAD+ + Tetradecanoyl-CoA (n-C14:0CoA) <-> H+ + NADH + Trans-Tetradec-2-enoyl-CoA  (cytosol)
   Genes: bin1_fa_3